Path2Models BMID000000142601: Toluene degradation
Organism: Burkholderia pseudomallei BPC006
13 reactions and 9 genes.
The model assigns no subsystems; reactions are grouped by the KEGG pathway of their KEGG reaction, so a group may be only a fragment of its pathway. Arrows are two-way because the pipeline did not curate directions.

reaction | equation | compartment | EC | gene rule | PMID
4-Methylmuconolactone lyase (decyclizing) | H(+) + 3-methyl-cis,cis-muconate ⇌ 4-carboxylatomethyl-4-methylbut-2-en-1,4-olide(1-) | intracellular | 5.5.1.1, 5.5.1.7 | BPC006_II2528 | -
4-Methylcatechol:oxygen 1,2-oxidoreductase(decyclizing) | 2 H(+) + 3-methyl-cis,cis-muconate ⇌ dioxygen + 4-methylcatechol | intracellular | 1.13.11.1 | BPC006_II2529 | -
toluene,NADH:oxygen oxidoreductase (1,2-hydroxylating) | H(+) + NADH(2-) + dioxygen + toluene ⇌ toluene-cis-1,2-dihydrodiol + NAD(+) | intracellular | 1.14.12.11 | BPC006_II1248 or BPC006_II1260 or BPC006_II2523 | -
3-hydroxybenzaldehyde:NAD+ oxidoreductase | H2O + 3-hydroxybenzaldehyde + NAD(+) ⇌ H(+) + H(+) + NADH(2-) + 3-hydroxybenzoate | intracellular | 1.2.1.28, 1.2.1.64 | BPC006_I0881 | -
3-hydroxybenzaldehyde:NADP+ oxidoreductase | H2O + 3-hydroxybenzaldehyde + NADP(+) ⇌ 2 H(+) + NADPH + 3-hydroxybenzoate | intracellular | 1.2.1.7 | BPC006_I0881 | -
Benzaldehyde:NAD+ oxidoreductase | H2O + benzaldehyde + NAD(+) ⇌ 2 H(+) + NADH(2-) + benzoate | intracellular | 1.17.1.4, 1.2.1.21, 1.2.1.24, 1.2.1.28, 1.2.1.29, 1.2.1.3, 1.2.1.36, 1.2.1.39, 1.2.1.5, 1.2.1.64, 1.5.1.12 | BPC006_I0881 | -
benzaldehyde:NADP+ oxidoreductase | H2O + benzaldehyde + NADP(+) ⇌ 2 H(+) + benzoate + NADPH | intracellular | 1.2.1.28, 1.2.1.5, 1.2.1.7 | BPC006_I0881 | -
4-hydroxybenzaldehyde:NAD+ oxidoreductase | H2O + 4-hydroxybenzaldehyde + NAD(+) ⇌ 2 H(+) + NADH(2-) + 4-hydroxybenzoate | intracellular | 1.17.1.4, 1.2.1.28, 1.2.1.64, 1.2.1.67 | BPC006_I0881 | -
4-Hydroxybenzaldehyde:NADP+ oxidoreductase | H2O + NADP(+) + 4-hydroxybenzaldehyde ⇌ 2 H(+) + 4-hydroxybenzoate + NADPH | intracellular | 1.2.1.-, 1.2.1.64, 1.2.1.7 | BPC006_I0881 | -
Toluene,NADPH:oxogen oxidoreductase (3-hydroxylating) | H2O + 3-phenylphenol + NADP(+) ⇌ H(+) + dioxygen + NADPH + toluene | intracellular | 1.14.13.- | BPC006_I3284 | -
dienelactone hydrolase | H2O + 3-Chloro-2-methyldienelactone ⇌ H(+) + 3-chloro-2-methyl-maleylacetate | intracellular | 3.1.1.45 | BPC006_I3955 or BPC006_II2366 | -
dienelactone hydrolase | H2O + 2-chloro-5-methyl-dienelactone ⇌ H(+) + 2-chloro-5-methyl-maleylacetate | intracellular | 3.1.1.-, 3.1.1.45 | BPC006_I3955 or BPC006_II2366 | -
muconate cycloisomerase | H(+) + 3-methyl-cis,cis-muconate ⇌ 4-carboxylatomethyl-3-methylbut-2-en-1,4-olide(1-) | intracellular | 5.5.1.1 | BPC006_II2528 | -

Genes: BPC006_I0881, BPC006_II1248, BPC006_II1260, BPC006_II2523, BPC006_II2528, BPC006_II2529, BPC006_I3955, BPC006_II2366, BPC006_I3284